One subsystem of The Consensus Genome-Scale Metabolic Model of Yeast (hongzhonglu/digital_cell_course), a genome-scale metabolic model of Saccharomyces cerevisiae S288C: 9 reactions and 6 genes.

reaction | equation | compartment | EC | gene rule | PMID
4-amino-5-hydroxymethyl-2-methylpyrimidine synthetase | 5'-phosphoribosyl-5-aminoimidazole => 4-amino-5-hydroxymethyl-2-methylpyrimidine + glycolaldehyde + H+ + phosphate | cytoplasm | - | THI5 | -
hydroxymethylpyrimidine kinase (ATP) | 4-amino-5-hydroxymethyl-2-methylpyrimidine + ATP => 4-amino-2-methyl-5-phosphomethylpyrimidine + ADP + H+ | cytoplasm | 2.7.1.49, 2.7.4.7 | THI20 or THI21 or THI22 | -
phosphomethylpyrimidine kinase | 4-amino-2-methyl-5-phosphomethylpyrimidine + ATP => 4-amino-2-methyl-5-diphosphomethylpyrimidine + ADP | cytoplasm | 2.7.1.49, 2.7.4.7 | THI20 or THI21 or THI22 | 10383756
thiamine-phosphate diphosphorylase | 4-amino-2-methyl-5-diphosphomethylpyrimidine + 4-methyl-5-(2-phosphonooxyethyl)thiazole + H+ => diphosphate + TMP | cytoplasm | 2.5.1.3, 2.7.1.50 | THI6 | -
thiamine-phosphate kinase | ATP + TMP => ADP + TDP | cytoplasm | - | - | -
thiaminase | H2O + thiamine => 4-amino-5-hydroxymethyl-2-methylpyrimidine + 5-(2-hydroxyethyl)-4-methylthiazole + H+ | cytoplasm | - | - | -
thiazole phosphate synthesis (ribose 5-phosphate) | H+ + L-cysteine + L-glycine + O-acetyl-L-homoserine + ribose-5-phosphate => 4-methyl-5-(2-phosphonooxyethyl)thiazole + acetate + ammonium + carbon dioxide + gamma-aminobutyrate + 3 H2O + pyruvate | cytoplasm | - | - | -
thiazole phosphate synthesis (xylulose 5-phosphate) | D-xylulose 5-phosphate + H+ + L-cysteine + L-glycine + O-acetyl-L-homoserine => 4-methyl-5-(2-phosphonooxyethyl)thiazole + acetate + ammonium + carbon dioxide + gamma-aminobutyrate + 3 H2O + pyruvate | cytoplasm | - | - | -
farnesyl diphosphatase | farnesyl diphosphate + H2O => diphosphate + farnesol | cytoplasm | 3.1.7.6 | PHO8 | -

Genes: THI20, THI21, THI22, THI6, THI5, PHO8

Subsystem: Thiamine metabolism